Naphthalene degradation in Bacillus cereus VDM021
Subsystem of AGORA2 Bacillus cereus VDM021, a genome-scale metabolic model of Bacillus cereus VDM021, version 2.01. It holds 5 reactions and 7 genes.

reaction | equation | compartment | EC | gene rule | PMID
salicylate,NADH:oxygen oxidoreductase | 4-Hydroxymethylsalicylate + 2 proton + Nicotinamide adenine dinucleotide - reduced + O2 => 4-Hydroxymethylcatechol + Carbon dioxide + Water + Nicotinamide adenine dinucleotide | cytosol | 1.14.13.1 | KOY_RS12385 | -
salicylate,NADH:oxygen oxidoreductase | 2 proton + m-Cresotic acid + Nicotinamide adenine dinucleotide - reduced + O2 => 4-Methylcatechol + Carbon dioxide + Water + Nicotinamide adenine dinucleotide | cytosol | 1.14.13.1 | KOY_RS12385 | -
Spore photoproduct lyase (EC 4.1.99.-) | 2-Methylnaphthalene + Fumarate => Naphthyl-2-methyl-succinic acid | cytosol | 4.1.99.- | KOY_RS16935 or WP_016115449.1 or KOY_RS27460 or WP_016116281.1 | -
Acetyl-CoA:acetoacetyl-CoA transferase, alpha subunit (EC 2.8.3.8) | Naphthyl-2-methyl-succinic acid + Succinyl-CoA <=> Naphthyl-2-methyl-succinyl-CoA + Succinate | cytosol | 2.8.3.- | KOY_RS11380 and KOY_RS11385 | -
salicylate,NADH:oxygen oxidoreductase | 3-Methylsalicylate + 2 proton + Nicotinamide adenine dinucleotide - reduced + O2 => 3-Methylcatechol + Carbon dioxide + Water + Nicotinamide adenine dinucleotide | cytosol | 1.14.13.1 | KOY_RS12385 | -